Lactobacillus rhamnosus strain R19-3 (Tjmoutinho/Lactobacillus): Lysine biosynthesis
Organism: Lacticaseibacillus rhamnosus
8 reactions and 6 genes.
The model file names no subsystems; reactions are grouped by the subsystem or pathway that their identifiers have in BiGG, VMH, KEGG or MetaCyc, so a group may be only a fragment of its pathway.

- 2-Oxoglutarate + N-acetyl-LL-2,6-diaminopimelate <=> L-Glutamate + L-2-Acetamido-6-oxopimelate in the cytosol. Acetyl-L,L-diaminopimelate aminotransferase (EC 2.6.1.-), encoded by 47715_._137_._peg_._192 or 47715_._137_._peg_._2994.
- H2O + Acetyl-CoA + tetrahydrodipicolinate <=> CoA + L-2-Acetamido-6-oxopimelate in the cytosol. Acetyl-CoA:L-2,3,4,5-tetrahydrodipicolinate N2-acetyltransferase (EC 2.3.1.89), encoded by 47715_._137_._peg_._1882.
- H2O + N-acetyl-LL-2,6-diaminopimelate <=> Acetate + LL-2,6-Diaminopimelate in the cytosol. N6-Acetyl-LL-2,6-diaminoheptanedioate amidohydrolase (EC 3.5.1.47), encoded by 47715_._137_._peg_._1881.
- LL-2,6-Diaminopimelate <=> meso-2,6-Diaminopimelate in the cytosol. LL-2,6-Diaminoheptanedioate 2-epimerase (EC 5.1.1.7), encoded by 47715_._137_._peg_._1886.
- H+ + meso-2,6-Diaminopimelate <=> CO2 + L-Lysine in the cytosol. meso-2,6-diaminoheptanedioate carboxy-lyase (L-lysine-forming) (EC 4.1.1.20), encoded by 47715_._137_._peg_._1883.
- ATP + meso-2,6-Diaminopimelate + UDP-N-acetylmuramoyl-L-alanyl-D-glutamate => ADP + Phosphate + H+ + UDP-N-acetylmuramoyl-L-alanyl-D-gamma-glutamyl-meso-2-6-diaminopimelate in the cytosol. UDP-N-acetylmuramoyl-L-alanyl-D-glutamate:(L)-meso-2,6-diaminoheptanedioate gamma-ligase (ADP-forming) (EC 6.3.2.13), no gene assigned.
- ATP + Ala-Ala + UDP-N-acetylmuramoyl-L-alanyl-D-gamma-glutamyl-meso-2-6-diaminopimelate => ADP + Phosphate + H+ + UDP-N-acetylmuramoyl-L-alanyl-D-glutamyl-6-carboxy-L-lysyl-D-alanyl- D-alanine in the cytosol. UDP-N-acetylmuramoyl-L-alanyl-D-glutamyl-meso-2,6-diaminoheptanedioate:D-alanyl-D-alanine ligase(ADP-forming) (EC 6.3.2.10, 6.3.2.15), no gene assigned.
- L-2-Amino-6-oxopimelate => H2O + H+ + tetrahydrodipicolinate in the cytosol. rxn03012 (EC 3.5.99.-), no gene assigned.

Genes: 47715_._137_._peg_._192, 47715_._137_._peg_._2994, 47715_._137_._peg_._1882, 47715_._137_._peg_._1886, 47715_._137_._peg_._1881, 47715_._137_._peg_._1883